Cardiolipin Biosynthesis CL(10:0/13:0/15:0/22:0) (SMP0177024, PW178716)

Organism: Homo sapiens
Category: Metabolite Pathway / Metabolic

Summary:
Cardiolipin (CL) is an important component of the inner mitochondrial membrane where it constitutes about 20% of the total lipid composition. It is essential for the optimal function of numerous enzymes that are involved in mitochondrial energy metabolism (Wikipedia). Cardiolipin biosynthesis occurs mainly in the mitochondria, but there also exists an alternative synthesis route for CDP-diacylglycerol that takes place in the endoplasmic reticulum. This second route may supplement this pathway. All membrane-localized enzymes are coloured dark green in the image. First, dihydroxyacetone phosphate (or glycerone phosphate) from glycolysis is used by the cytosolic enzyme glycerol-3-phosphate dehydrogenase [NAD(+)] to synthesize sn-glycerol 3-phosphate. Second, the mitochondrial outer membrane enzyme glycerol-3-phosphate acyltransferase esterifies an acyl-group to the sn-1 position of sn-glycerol 3-phosphate to form 1-acyl-sn-glycerol 3-phosphate (lysophosphatidic acid or LPA). Third, the enzyme 1-acyl-sn-glycerol-3-phosphate acyltransferase converts LPA into phosphatidic acid (PA or 1,2-diacyl-sn-glycerol 3-phosphate) by esterifying an acyl-group to the sn-2 position of the glycerol backbone. PA is then transferred to the inner mitochondrial membrane to continue cardiolipin synthesis. Fourth, magnesium-dependent phosphatidate cytidylyltransferase catalyzes the conversion of PA into CDP-diacylglycerol. Fifth, CDP-diacylglycerol--glycerol-3-phosphate 3-phosphatidyltransferase synthesizes phosphatidylglycerophosphate (PGP). Sixth, phosphatidylglycerophosphatase and protein-tyrosine phosphatase dephosphorylates PGP to form phosphatidylglycerol (PG). Last, cardiolipin synthase catalyzes the synthesis of cardiolipin by transferring a phosphatidyl group from a second CDP-diacylglycerol to PG. It requires a divalent metal cation cofactor.

Proteins:
Glycerol-3-phosphate dehydrogenase [NAD(+)], cytoplasmic (GPD1, P21695); 1-Acyl-sn-glycerol-3-phosphate acyltransferase epsilon (AGPAT5, Q9NUQ2); Phosphatidate cytidylyltransferase 2 (CDS2, O95674); CDP-diacylglycerol--glycerol-3-phosphate 3-phosphatidyltransferase, mitochondrial (PGS1, Q32NB8); Phosphatidylglycerophosphatase and protein-tyrosine phosphatase 1 (PTPMT1, Q8WUK0); Cardiolipin synthase (CRLS1, Q9UJA2); Glycerol-3-phosphate acyltransferase

Genes in the diagram:
GPAM

Metabolites:
CDP-DG(15:0/22:0); Coenzyme A; Cytidine monophosphate; Cytidine triphosphate; Decanoyl-CoA; Dihydroxyacetone phosphate; Glycerol 3-phosphate; Hydrogen Ion; LysoPA(10:0/0:0); NAD; NADH; PA(10:0/13:0); PG(16:0/16:0); Phosphate; Pyrophosphate; Tridecanoyl-CoA; Water

Reactions among these elements:
1. Dihydroxyacetone phosphate + NADH => Glycerol 3-phosphate + NAD; catalyst: Glycerol-3-phosphate dehydrogenase [NAD(+)], cytoplasmic (GPD1)
2. Decanoyl-CoA + Glycerol 3-phosphate => Coenzyme A + LysoPA(10:0/0:0); catalyst: Glycerol-3-phosphate acyltransferase (GPAM), glycerol-3-phosphate acyltransferase
3. LysoPA(10:0/0:0) + Tridecanoyl-CoA => Coenzyme A + PA(10:0/13:0); catalyst: 1-Acyl-sn-glycerol-3-phosphate acyltransferase epsilon

References:
PMID 16678169, PMID 21173190, PMID 22409430, PMID 18238778, PMID 16460752, PMID 24549054, PMID 7772607, PMID 14702039, PMID 17974005